Cardiolipin Biosynthesis CL(i-12:0/19:0/i-22:0/24:0) (SMP0245534)

Organism: Homo sapiens
Category: Metabolite Pathway / Metabolic

Summary
Cardiolipin (CL) is an important component of the inner mitochondrial membrane where it constitutes about 20% of the total lipid composition. It is essential for the optimal function of numerous enzymes that are involved in mitochondrial energy metabolism (Wikipedia). Cardiolipin biosynthesis occurs mainly in the mitochondria, but there also exists an alternative synthesis route for CDP-diacylglycerol that takes place in the endoplasmic reticulum. This second route may supplement this pathway. All membrane-localized enzymes are coloured dark green in the image. First, dihydroxyacetone phosphate (or glycerone phosphate) from glycolysis is used by the cytosolic enzyme glycerol-3-phosphate dehydrogenase [NAD(+)] to synthesize sn-glycerol 3-phosphate. Second, the mitochondrial outer membrane enzyme glycerol-3-phosphate acyltransferase esterifies an acyl-group to the sn-1 position of sn-glycerol 3-phosphate to form 1-acyl-sn-glycerol 3-phosphate (lysophosphatidic acid or LPA). Third, the enzyme 1-acyl-sn-glycerol-3-phosphate acyltransferase converts LPA into phosphatidic acid (PA or 1,2-diacyl-sn-glycerol 3-phosphate) by esterifying an acyl-group to the sn-2 position of the glycerol backbone. PA is then transferred to the inner mitochondrial membrane to continue cardiolipin synthesis. Fourth, magnesium-dependent phosphatidate cytidylyltransferase catalyzes the conversion of PA into CDP-diacylglycerol. Fifth, CDP-diacylglycerol--glycerol-3-phosphate 3-phosphatidyltransferase synthesizes phosphatidylglycerophosphate (PGP). Sixth, phosphatidylglycerophosphatase and protein-tyrosine phosphatase dephosphorylates PGP to form phosphatidylglycerol (PG). Last, cardiolipin synthase catalyzes the synthesis of cardiolipin by transferring a phosphatidyl group from a second CDP-diacylglycerol to PG. It requires a divalent metal cation cofactor.

Proteins
Glycerol-3-phosphate dehydrogenase [NAD(+)], cytoplasmic (GPD1, P21695); 1-Acyl-sn-glycerol-3-phosphate acyltransferase epsilon (AGPAT5, Q9NUQ2); Phosphatidate cytidylyltransferase 2 (CDS2, O95674); CDP-diacylglycerol--glycerol-3-phosphate 3-phosphatidyltransferase, mitochondrial (PGS1, Q32NB8); Phosphatidylglycerophosphatase and protein-tyrosine phosphatase 1 (PTPMT1, Q8WUK0); Cardiolipin synthase (CRLS1, Q9UJA2); Glycerol-3-phosphate acyltransferase

Genes in the diagram
GPAM

Metabolites
Coenzyme A; Cytidine monophosphate; Cytidine triphosphate; Dihydroxyacetone phosphate; Glycerol 3-phosphate; Hydrogen Ion; Isododecanoyl-CoA; LysoPA(i-12:0/0:0); NAD; NADH; Nonadecanoyl-CoA; PG(16:0/16:0); Phosphate; Pyrophosphate; Water

Reactions among these elements
1. Dihydroxyacetone phosphate + NADH => Glycerol 3-phosphate + NAD; catalyst: Glycerol-3-phosphate dehydrogenase [NAD(+)], cytoplasmic (GPD1)
2. Isododecanoyl-CoA + Glycerol 3-phosphate => Coenzyme A + LysoPA(i-12:0/0:0); catalyst: Glycerol-3-phosphate acyltransferase (GPAM)

References
PMID 16678169, PMID 21173190, PMID 22409430, PMID 18238778, PMID 24549054, PMID 7772607, PMID 14702039, PMID 17974005